One subsystem of AGORA2 Staphylococcus aureus HI022, a genome-scale metabolic model of Staphylococcus aureus HI022, version 2.01: 22 reactions and 23 genes.

- L-aspartate + ATP -> 4-Phospho-L-aspartate + ADP in the cytosol. aspartate kinase, irreversible, encoded by 1156999.3.1215.peg or 1156999.3.1278.peg.
- L-Aspartate 4-semialdehyde + Nicotinamide adenine dinucleotide phosphate + hydrogenphosphate <-> 4-Phospho-L-aspartate + proton + Nicotinamide adenine dinucleotide phosphate - reduced in the cytosol. aspartate-semialdehyde dehydrogenase (EC 1.2.1.11), encoded by 1156999.3.1279_2.peg. MetaNetX MNXR832.
- Choline + Nicotinamide adenine dinucleotide -> betaine aldehyde + proton + Nicotinamide adenine dinucleotide - reduced in the cytosol. choline dehydrogenase (EC 1.1.1.-, 1.1.1.1), encoded by SW3_RS16805. Rhea 33054; KEGG R08557; MetaNetX MNXR96697.
- betaine aldehyde + Water + Nicotinamide adenine dinucleotide -> glycine betaine + 2 proton + Nicotinamide adenine dinucleotide - reduced in the cytosol. betaine-aldehyde dehydrogenase (EC 1.2.1.8), encoded by SW3_RS16810. Rhea 15308; KEGG R02565; MetaNetX MNXR96237.
- betaine aldehyde + Water + Nicotinamide adenine dinucleotide phosphate -> glycine betaine + 2 proton + Nicotinamide adenine dinucleotide phosphate - reduced in the cytosol. betaine-aldehyde dehydrogenase (EC 1.2.1.8), encoded by SW3_RS16810. Rhea 30070; KEGG R02566; MetaNetX MNXR96238.
- proton + 3-hydroxypyruvate + Nicotinamide adenine dinucleotide - reduced <-> D-glycerate + Nicotinamide adenine dinucleotide in the cytosol. glycerate dehydrogenase (EC 1.1.1.29), encoded by SW3_RS08130 or SW3_RS15300. MetaNetX MNXR2769.
- proton + 3-hydroxypyruvate + Nicotinamide adenine dinucleotide phosphate - reduced <-> D-glycerate + Nicotinamide adenine dinucleotide phosphate in the cytosol. Glycerate dehydrogenase (NADP) (EC 1.1.1.79, 1.1.1.81), encoded by SW3_RS08130 or SW3_RS15300. MetaNetX MNXR3016.
- L-homoserine + Nicotinamide adenine dinucleotide <-> L-Aspartate 4-semialdehyde + proton + Nicotinamide adenine dinucleotide - reduced in the cytosol. homoserine dehydrogenase (NADH) (EC 1.1.1.3), encoded by 1156999.3.1216.peg. MetaNetX MNXR3044.
- L-homoserine + Nicotinamide adenine dinucleotide phosphate <-> L-Aspartate 4-semialdehyde + proton + Nicotinamide adenine dinucleotide phosphate - reduced in the cytosol. homoserine dehydrogenase (NADPH) (EC 1.1.1.3), encoded by 1156999.3.1216.peg. MetaNetX MNXR3045.
- ATP + L-homoserine -> ADP + proton + O-phosphonato-L-homoserine(2-) in the cytosol. homoserine kinase (EC 2.7.1.39), encoded by 1156999.3.1218_6.peg. Rhea 13988; KEGG R01771; MetaNetX MNXR100737.
- Water + O-phosphonato-L-homoserine(2-) -> hydrogenphosphate + L-threonine in the cytosol. Threonine Synthase (EC 4.2.3.1), encoded by 1156999.3.1217.peg. KEGG R01466; MetaNetX MNXR104846.
- L-threonine -> Acetaldehyde + Glycine in the cytosol. Threonine aldolase, encoded by 1156999.3.1204.peg.
- Glycine + proton + Lipoylprotein -> S-Aminomethyldihydrolipoylprotein + Carbon dioxide in the cytosol. glycine-cleavage complex (EC 1.4.4.2), encoded by SW3_RS11440 or SW3_RS11445. MetaNetX MNXR55549.
- S-Aminomethyldihydrolipoylprotein + 5,6,7,8-Tetrahydrofolate -> Dihydrolipolprotein + 5,10-Methylenetetrahydrofolate + Ammonium in the cytosol. glycine cleavage complex (EC 2.1.2.10), encoded by SW3_RS07915 and SW3_RS11450. MetaNetX MNXR82977.
- Dihydrolipolprotein + Nicotinamide adenine dinucleotide -> proton + Lipoylprotein + Nicotinamide adenine dinucleotide - reduced in the cytosol. glycine-cleavage complex (EC 1.8.1.4), encoded by (SW3_RS07915 and unknown gene) or (SW3_RS11445 and SW3_RS07915 and SW3_RS11440). MetaNetX MNXR2572.
- L-serine + 5,6,7,8-Tetrahydrofolate <-> Glycine + Water + 5,10-Methylenetetrahydrofolate in the cytosol. Glycine Hydroxymethyltransferase, Reversible (EC 2.1.2.1), encoded by 1156999.3.2040.peg. Rhea 15484; KEGG R00945; MetaNetX MNXR100142.
- Acetyl-CoA + Glycine -> L-2-amino-3-oxobutanoic acid + Coenzyme A in the cytosol. glycine C-acetyltransferase irreversible, encoded by 1156999.3.485_4.peg.
- Nicotinamide adenine dinucleotide + L-threonine -> L-2-amino-3-oxobutanoic acid + proton + Nicotinamide adenine dinucleotide - reduced in the cytosol. L-threonine dehydrogenase (EC 1.1.1.103), encoded by 1156999.3.488.peg. MetaNetX MNXR69968.
- L-threonine -> 2-Oxobutanoate + Ammonium in the cytosol. L-Threonine Deaminase (EC 4.3.1.19), encoded by 1156999.3.1326_2.peg or 1156999.3.1989_3.peg. KEGG R00996; MetaNetX MNXR104714.
- 3-Phospho-D-glycerate + Nicotinamide adenine dinucleotide <-> 3-phosphonatooxypyruvate(3-) + proton + Nicotinamide adenine dinucleotide - reduced in the cytosol. 3-Phospho-D-glycerateNAD+ 2-oxidoreductase (EC 1.1.1.95), encoded by 1156999.3.1669.peg. MetaNetX MNXR4184.
- 3-phosphonatooxypyruvate(3-) + L-glutamate -> 2-Oxoglutarate + O-Phospho-L-serine in the cytosol. Phosphoserine Transaminase (EC 2.6.1.52), encoded by 1156999.3.1668_3.peg. Rhea 14332; KEGG R04173; MetaNetX MNXR103225.
- Water + O-Phospho-L-serine -> hydrogenphosphate + L-serine in the cytosol. Phosphoserine Phosphatase (L-Serine) (EC 3.1.3.3), encoded by 1156999.3.1670_4.peg. Rhea 21211; KEGG R00582; MetaNetX MNXR103260.

Genes: 1156999.3.1279_2.peg, 1156999.3.1215.peg, 1156999.3.1278.peg, SW3_RS16810, SW3_RS16805, SW3_RS11440, SW3_RS11445, SW3_RS07915, SW3_RS11450, 1156999.3.2040.peg, 1156999.3.485_4.peg, SW3_RS08130, SW3_RS15300, 1156999.3.1216.peg, 1156999.3.1218_6.peg, 1156999.3.1669.peg, 1156999.3.1668_3.peg, 1156999.3.1670_4.peg, 1156999.3.1204.peg, 1156999.3.488.peg, 1156999.3.1326_2.peg, 1156999.3.1989_3.peg, 1156999.3.1217.peg

Subsystem: Glycine, serine, alanine, and threonine metabolism